One subsystem of AGORA2 Escherichia coli O157 str NCCP15738, a genome-scale metabolic model of Escherichia coli O157 str NCCP15738, version 2.01: 1145 reactions (part 6 of 6).

reaction | equation | compartment | EC | gene rule | PMID
SCH 57871 Glucuronide diffusion extracellular to periplasm | SCH 57871 Glucuronide [extracellular space] ⇌ SCH 57871 Glucuronide [periplasm] | several | - | - | -
Glucuronate transport in via proton symport SCH 57871 Glucuronide, periplasmatic | H+ [periplasm] + SCH 57871 Glucuronide [periplasm] → H+ [cytosol] + SCH 57871 Glucuronide [cytosol] | several | - | - | -
beta-glucuronidase reaction product export SCH 57871, periplasmatic | SCH 57871 [cytosol] → SCH 57871 [periplasm] | several | - | - | -
SCH 57871 diffusion extracellular to periplasm | SCH 57871 [extracellular space] ⇌ SCH 57871 [periplasm] | several | - | - | -
selenite diffusion extracellular to periplasm | selenite [extracellular space] ⇌ selenite [periplasm] | several | - | - | -
selenate diffusion extracellular to periplasm | selenate [extracellular space] ⇌ selenate [periplasm] | several | - | - | -
D-serine diffusion extracellular to periplasm | D-serine [extracellular space] ⇌ D-serine [periplasm] | several | - | - | -
d_Serine transport via proton symport, periplasmatic | H+ [periplasm] + D-serine [periplasm] ⇌ H+ [cytosol] + D-serine [cytosol] | several | - | - | -
L-serine diffusion extracellular to periplasm | L-serine [extracellular space] ⇌ L-serine [periplasm] | several | - | - | -
Major Facilitator (Mfs) Tcdb:2.A.18.8.1, periplasmatic | H+ [periplasm] + L-serine [periplasm] → H+ [cytosol] + L-serine [cytosol] | several | - | - | -
Major Facilitator (Mfs) Tcdb:2.A.1.44.1, periplasmatic | L-serine [periplasm] ⇌ L-serine [cytosol] | several | - | - | -
Nw 1689 Acyl Glucuronide diffusion extracellular to periplasm | Nw 1689 Acyl Glucuronide [extracellular space] ⇌ Nw 1689 Acyl Glucuronide [periplasm] | several | - | - | -
Glucuronate transport in via proton symport Nw 1689 Acyl Glucuronide, periplasmatic | H+ [periplasm] + Nw 1689 Acyl Glucuronide [periplasm] → H+ [cytosol] + Nw 1689 Acyl Glucuronide [cytosol] | several | - | - | -
beta-glucuronidase reaction product export Nw 1689 (N-Dealkylated Safinamide), periplasmatic | Nw 1689 (N-Dealkylated Safinamide) [cytosol] → Nw 1689 (N-Dealkylated Safinamide) [periplasm] | several | - | - | -
Nw 1689 (N-Dealkylated Safinamide) diffusion extracellular to periplasm | Nw 1689 (N-Dealkylated Safinamide) [extracellular space] ⇌ Nw 1689 (N-Dealkylated Safinamide) [periplasm] | several | - | - | -
Sulfathiazole Glucuronide diffusion extracellular to periplasm | Sulfathiazole Glucuronide [extracellular space] ⇌ Sulfathiazole Glucuronide [periplasm] | several | - | - | -
Glucuronate transport in via proton symport Sulfathiazole Glucuronide, periplasmatic | H+ [periplasm] + Sulfathiazole Glucuronide [periplasm] → H+ [cytosol] + Sulfathiazole Glucuronide [cytosol] | several | - | - | -
beta-glucuronidase reaction product export Sulfathiazole, periplasmatic | Sulfathiazole [cytosol] → Sulfathiazole [periplasm] | several | - | - | -
Sulfathiazole diffusion extracellular to periplasm | Sulfathiazole [extracellular space] ⇌ Sulfathiazole [periplasm] | several | - | - | -
Siroheme diffusion extracellular to periplasm | Siroheme [extracellular space] ⇌ Siroheme [periplasm] | several | - | - | -
Siroheme transport via ABC system, periplasmatic | ATP [cytosol] + H2O [cytosol] + Siroheme [periplasm] → ADP [cytosol] + H+ [cytosol] + phosphate [cytosol] + Siroheme [cytosol] | several | - | - | -
simvastatin-acyl-glucuronide diffusion extracellular to periplasm | simvastatin-acyl-glucuronide [extracellular space] ⇌ simvastatin-acyl-glucuronide [periplasm] | several | - | - | -
Glucuronate transport in via proton symport simvastatin-acyl-glucuronide, periplasmatic | H+ [periplasm] + simvastatin-acyl-glucuronide [periplasm] → H+ [cytosol] + simvastatin-acyl-glucuronide [cytosol] | several | - | - | -
2-Sulfamoylacetylphenol Glucuronide diffusion extracellular to periplasm | 2-Sulfamoylacetylphenol Glucuronide [extracellular space] ⇌ 2-Sulfamoylacetylphenol Glucuronide [periplasm] | several | - | - | -
Glucuronate transport in via proton symport 2-Sulfamoylacetylphenol Glucuronide, periplasmatic | H+ [periplasm] + 2-Sulfamoylacetylphenol Glucuronide [periplasm] → H+ [cytosol] + 2-Sulfamoylacetylphenol Glucuronide [cytosol] | several | - | - | -
beta-glucuronidase reaction product export 2-Sulfamoylacetylphenol, periplasmatic | 2-Sulfamoylacetylphenol [cytosol] → 2-Sulfamoylacetylphenol [periplasm] | several | - | - | -
2-Sulfamoylacetylphenol diffusion extracellular to periplasm | 2-Sulfamoylacetylphenol [extracellular space] ⇌ 2-Sulfamoylacetylphenol [periplasm] | several | - | - | -
beta-glucuronidase reaction product export simvastatin dihydroxy acid form, periplasmatic | simvastatin dihydroxy acid form [cytosol] → simvastatin dihydroxy acid form [periplasm] | several | - | - | -
simvastatin dihydroxy acid form diffusion extracellular to periplasm | simvastatin dihydroxy acid form [extracellular space] ⇌ simvastatin dihydroxy acid form [periplasm] | several | - | - | -
SN38 glucuronide diffusion extracellular to periplasm | SN38 glucuronide [extracellular space] ⇌ SN38 glucuronide [periplasm] | several | - | - | -
Glucuronate transport in via proton symport SN38 glucuronide, periplasmatic | H+ [periplasm] + SN38 glucuronide [periplasm] → H+ [cytosol] + SN38 glucuronide [cytosol] | several | - | - | -
beta-glucuronidase reaction product export SN-38 (active metabolite of irinotecan), periplasmatic | SN-38 [cytosol] → SN-38 [periplasm] | several | - | - | -
SN-38 diffusion extracellular to periplasm | SN-38 [extracellular space] ⇌ SN-38 [periplasm] | several | - | - | -
sulfate diffusion extracellular to periplasm | sulfate [extracellular space] ⇌ sulfate [periplasm] | several | - | - | -
sulfate transport in via proton symport, periplasmatic | H+ [periplasm] + sulfate [periplasm] ⇌ H+ [cytosol] + sulfate [cytosol] | several | - | - | -
sulfate transport via ABC system, periplasmatic | ATP [cytosol] + H2O [cytosol] + sulfate [periplasm] → ADP [cytosol] + H+ [cytosol] + phosphate [cytosol] + sulfate [cytosol] | several | 3.6.3.25 | - | -
Spermidine diffusion extracellular to periplasm | Spermidine [extracellular space] ⇌ Spermidine [periplasm] | several | - | - | -
spermidine transport via ABC system, periplasmatic | ATP [cytosol] + H2O [cytosol] + Spermidine [periplasm] → ADP [cytosol] + H+ [cytosol] + phosphate [cytosol] + Spermidine [cytosol] | several | 3.6.3.31 | - | -
Sulfinpyrazone Glucuronide diffusion extracellular to periplasm | Sulfinpyrazone Glucuronide [extracellular space] ⇌ Sulfinpyrazone Glucuronide [periplasm] | several | - | - | -
Glucuronate transport in via proton symport Sulfinpyrazone Glucuronide, periplasmatic | H+ [periplasm] + Sulfinpyrazone Glucuronide [periplasm] → H+ [cytosol] + Sulfinpyrazone Glucuronide [cytosol] | several | - | - | -
Sulfinpyrazone Sulfone Glucuronide diffusion extracellular to periplasm | Sulfinpyrazone Sulfone Glucuronide [extracellular space] ⇌ Sulfinpyrazone Sulfone Glucuronide [periplasm] | several | - | - | -
Glucuronate transport in via proton symport Sulfinpyrazone Sulfone Glucuronide, periplasmatic | H+ [periplasm] + Sulfinpyrazone Sulfone Glucuronide [periplasm] → H+ [cytosol] + Sulfinpyrazone Sulfone Glucuronide [cytosol] | several | - | - | -
beta-glucuronidase reaction product export Sulfinpyrazone Sulfone, periplasmatic | Sulfinpyrazone Sulfone [cytosol] → Sulfinpyrazone Sulfone [periplasm] | several | - | - | -
Sulfinpyrazone Sulfone diffusion extracellular to periplasm | Sulfinpyrazone Sulfone [extracellular space] ⇌ Sulfinpyrazone Sulfone [periplasm] | several | - | - | -
beta-glucuronidase reaction product export Sulfinpyrazone, periplasmatic | Sulfinpyrazone [cytosol] → Sulfinpyrazone [periplasm] | several | - | - | -
Sulfinpyrazone diffusion extracellular to periplasm | Sulfinpyrazone [extracellular space] ⇌ Sulfinpyrazone [periplasm] | several | - | - | -
Sitagliptin M3 (Ether Glucuronide Conjugate Of A Hydroxylated Derivative) diffusion extracellular to periplasm | Sitagliptin M3 (Ether Glucuronide Conjugate Of A Hydroxylated Derivative) [extracellular space] ⇌ Sitagliptin M3 (Ether Glucuronide Conjugate Of A Hydroxylated Derivative) [periplasm] | several | - | - | -
Glucuronate transport in via proton symport Sitagliptin M3 (Ether Glucuronide Conjugate Of A Hydroxylated Derivative), periplasm... <Preview truncated at 128 characters> | H+ [periplasm] + Sitagliptin M3 (Ether Glucuronide Conjugate Of A Hydroxylated Derivative) [periplasm] → H+ [cytosol] + Sitagliptin M3 (Ether Glucuronide Conjugate Of A Hydroxylated Derivative) [cytosol] | several | - | - | -
Sitagliptin M4 (N-Carbomyl Glucuronide Conjugate) diffusion extracellular to periplasm | Sitagliptin M4 (N-Carbomyl Glucuronide Conjugate) [extracellular space] ⇌ Sitagliptin M4 (N-Carbomyl Glucuronide Conjugate) [periplasm] | several | - | - | -
Glucuronate transport in via proton symport Sitagliptin M4 (N-Carbomyl Glucuronide Conjugate), periplasmatic | H+ [periplasm] + Sitagliptin M4 (N-Carbomyl Glucuronide Conjugate) [periplasm] → H+ [cytosol] + Sitagliptin M4 (N-Carbomyl Glucuronide Conjugate) [cytosol] | several | - | - | -
beta-glucuronidase reaction product export Sitagliptin, periplasmatic | Sitagliptin [cytosol] → Sitagliptin [periplasm] | several | - | - | -
Sitagliptin diffusion extracellular to periplasm | Sitagliptin [extracellular space] ⇌ Sitagliptin [periplasm] | several | - | - | -
Stachyose diffusion extracellular to periplasm | Stachyose [extracellular space] ⇌ Stachyose [periplasm] | several | - | - | -
stachyose transport via ABC system (import), periplasmatic | ATP [cytosol] + H2O [cytosol] + Stachyose [periplasm] → ADP [cytosol] + H+ [cytosol] + phosphate [cytosol] + Stachyose [cytosol] | several | - | - | -
Sucrose diffusion extracellular to periplasm | Sucrose [extracellular space] ⇌ Sucrose [periplasm] | several | - | - | -
sucrose transport via PEP:Pyr PTS, periplasmatic | Phosphoenolpyruvate [cytosol] + Sucrose [periplasm] → Pyruvate [cytosol] + Sucrose 6-phosphate [cytosol] | several | - | - | -
sulfoacetate diffusion extracellular to periplasm | sulfoacetate [extracellular space] ⇌ sulfoacetate [periplasm] | several | - | - | -
sulfoacetate transport via ABC system, periplasmatic | ATP [cytosol] + H2O [cytosol] + sulfoacetate [periplasm] → ADP [cytosol] + H+ [cytosol] + phosphate [cytosol] + sulfoacetate [cytosol] | several | - | - | -
S-4-Hydroxywarfarin Glucuronate diffusion extracellular to periplasm | S-4-Hydroxywarfarin Glucuronate [extracellular space] ⇌ S-4-Hydroxywarfarin Glucuronate [periplasm] | several | - | - | -
Glucuronate transport in via proton symport S-4-Hydroxywarfarin Glucuronate, periplasmatic | S-4-Hydroxywarfarin Glucuronate [periplasm] + H+ [periplasm] → S-4-Hydroxywarfarin Glucuronate [cytosol] + H+ [cytosol] | several | - | - | -
beta-glucuronidase reaction product export S-4-Hydroxywarfarin, periplasmatic | S-4-Hydroxywarfarin [cytosol] → S-4-Hydroxywarfarin [periplasm] | several | - | - | -
S-4-Hydroxywarfarin diffusion extracellular to periplasm | S-4-Hydroxywarfarin [extracellular space] ⇌ S-4-Hydroxywarfarin [periplasm] | several | - | - | -
S-6-Hydroxywarfarin Glucuronate diffusion extracellular to periplasm | S-6-Hydroxywarfarin Glucuronate [extracellular space] ⇌ S-6-Hydroxywarfarin Glucuronate [periplasm] | several | - | - | -
Glucuronate transport in via proton symport S-6-Hydroxywarfarin Glucuronate, periplasmatic | S-6-Hydroxywarfarin Glucuronate [periplasm] + H+ [periplasm] → S-6-Hydroxywarfarin Glucuronate [cytosol] + H+ [cytosol] | several | - | - | -
beta-glucuronidase reaction product export S-6-Hydroxywarfarin, periplasmatic | S-6-Hydroxywarfarin [cytosol] → S-6-Hydroxywarfarin [periplasm] | several | - | - | -
S-6-Hydroxywarfarin diffusion extracellular to periplasm | S-6-Hydroxywarfarin [extracellular space] ⇌ S-6-Hydroxywarfarin [periplasm] | several | - | - | -
D-Tagaturonate diffusion extracellular to periplasm | D-Tagaturonate [extracellular space] ⇌ D-Tagaturonate [periplasm] | several | - | - | -
D-Tagaturonate transport via ABC system, periplasmatic | ATP [cytosol] + H2O [cytosol] + D-Tagaturonate [periplasm] → ADP [cytosol] + H+ [cytosol] + phosphate [cytosol] + D-Tagaturonate [cytosol] | several | - | - | -
N-(2-Methyl-3-Chlorophenyl)-Anthranilic Acid diffusion extracellular to periplasm | N-(2-Methyl-3-Chlorophenyl)-Anthranilic Acid [extracellular space] ⇌ N-(2-Methyl-3-Chlorophenyl)-Anthranilic Acid [periplasm] | several | - | - | -
Glucuronate transport in via proton symport N-(2-Methyl-3-Chlorophenyl)-Anthranilic Acid, periplasmatic | H+ [periplasm] + N-(2-Methyl-3-Chlorophenyl)-Anthranilic Acid [periplasm] → H+ [cytosol] + N-(2-Methyl-3-Chlorophenyl)-Anthranilic Acid [cytosol] | several | - | - | -
Taurine diffusion extracellular to periplasm | Taurine [extracellular space] ⇌ Taurine [periplasm] | several | - | - | -
taurine transport via ABC system, periplasmatic | ATP [cytosol] + H2O [cytosol] + Taurine [periplasm] → ADP [cytosol] + H+ [cytosol] + phosphate [cytosol] + Taurine [cytosol] | several | 3.6.3.36 | - | -
Troglitazone Glucuronide diffusion extracellular to periplasm | Troglitazone Glucuronide [extracellular space] ⇌ Troglitazone Glucuronide [periplasm] | several | - | - | -
Glucuronate transport in via proton symport Troglitazone Glucuronide, periplasmatic | H+ [periplasm] + Troglitazone Glucuronide [periplasm] → H+ [cytosol] + Troglitazone Glucuronide [cytosol] | several | - | - | -
beta-glucuronidase reaction product export Troglitazone, periplasmatic | Troglitazone [cytosol] → Troglitazone [periplasm] | several | - | - | -
Troglitazone diffusion extracellular to periplasm | Troglitazone [extracellular space] ⇌ Troglitazone [periplasm] | several | - | - | -
Tetrahydrofolate secretion, periplasmatic | 5,6,7,8-Tetrahydrofolate [cytosol] → 5,6,7,8-Tetrahydrofolate [periplasm] | several | - | - | -
5,6,7,8-Tetrahydrofolate diffusion extracellular to periplasm | 5,6,7,8-Tetrahydrofolate [extracellular space] ⇌ 5,6,7,8-Tetrahydrofolate [periplasm] | several | - | - | -
Thiamin diffusion extracellular to periplasm | Thiamin [extracellular space] ⇌ Thiamin [periplasm] | several | - | - | -
thiamine transport via ABC system, periplasmatic | ATP [cytosol] + H2O [cytosol] + Thiamin [periplasm] → ADP [cytosol] + H+ [cytosol] + phosphate [cytosol] + Thiamin [cytosol] | several | - | - | -
Thiamine export via diffusion, periplasmatic | Thiamin [cytosol] → Thiamin [periplasm] | several | - | - | -
L-threonine diffusion extracellular to periplasm | L-threonine [extracellular space] ⇌ L-threonine [periplasm] | several | - | - | -
L-threonine reversible transport via proton symport, periplasmatic | H+ [periplasm] + L-threonine [periplasm] ⇌ H+ [cytosol] + L-threonine [cytosol] | several | - | - | -
beta-glucuronidase reaction product export thiomethyl-sulphoxide-conjugate-acetaminophen, periplasmatic | thiomethyl-sulphoxide-conjugate-acetaminophen [cytosol] → thiomethyl-sulphoxide-conjugate-acetaminophen [periplasm] | several | - | - | -
thiomethyl-sulphoxide-conjugate-acetaminophen diffusion extracellular to periplasm | thiomethyl-sulphoxide-conjugate-acetaminophen [extracellular space] ⇌ thiomethyl-sulphoxide-conjugate-acetaminophen [periplasm] | several | - | - | -
Thymidine diffusion extracellular to periplasm | Thymidine [extracellular space] ⇌ Thymidine [periplasm] | several | - | - | -
Thymidine Transport in via Proton Symport Reversible, periplasmatic | H+ [periplasm] + Thymidine [periplasm] ⇌ H+ [cytosol] + Thymidine [cytosol] | several | - | - | -
Thymidine Transport in via Sodium Symport, periplasmatic | Sodium [periplasm] + Thymidine [periplasm] → Sodium [cytosol] + Thymidine [cytosol] | several | - | - | -
beta-glucuronidase reaction product export Tolfenamic Acid 1A, periplasmatic | Tolfenamic Acid 1A [cytosol] → Tolfenamic Acid 1A [periplasm] | several | - | - | -
Tolfenamic Acid 1A diffusion extracellular to periplasm | Tolfenamic Acid 1A [extracellular space] ⇌ Tolfenamic Acid 1A [periplasm] | several | - | - | -
beta-glucuronidase reaction product export Tolfenamic Acid 1B, periplasmatic | Tolfenamic Acid 1B [cytosol] → Tolfenamic Acid 1B [periplasm] | several | - | - | -
Tolfenamic Acid 1B diffusion extracellular to periplasm | Tolfenamic Acid 1B [extracellular space] ⇌ Tolfenamic Acid 1B [periplasm] | several | - | - | -
beta-glucuronidase reaction product export Tolfenamic Acid 1X, periplasmatic | Tolfenamic Acid 1X [cytosol] → Tolfenamic Acid 1X [periplasm] | several | - | - | -
Tolfenamic Acid 1X diffusion extracellular to periplasm | Tolfenamic Acid 1X [extracellular space] ⇌ Tolfenamic Acid 1X [periplasm] | several | - | - | -
beta-glucuronidase reaction product export Tolfenamic Acid 2A, periplasmatic | Tolfenamic Acid 2A [cytosol] → Tolfenamic Acid 2A [periplasm] | several | - | - | -
Tolfenamic Acid 2A diffusion extracellular to periplasm | Tolfenamic Acid 2A [extracellular space] ⇌ Tolfenamic Acid 2A [periplasm] | several | - | - | -
beta-glucuronidase reaction product export Tolfenamic Acid 2, periplasmatic | Tolfenamic Acid 2 [cytosol] → Tolfenamic Acid 2 [periplasm] | several | - | - | -
Tolfenamic Acid 2 diffusion extracellular to periplasm | Tolfenamic Acid 2 [extracellular space] ⇌ Tolfenamic Acid 2 [periplasm] | several | - | - | -
beta-glucuronidase reaction product export Tolfenamic Acid 3, periplasmatic | Tolfenamic Acid 3 [cytosol] → Tolfenamic Acid 3 [periplasm] | several | - | - | -
Tolfenamic Acid 3 diffusion extracellular to periplasm | Tolfenamic Acid 3 [extracellular space] ⇌ Tolfenamic Acid 3 [periplasm] | several | - | - | -
beta-glucuronidase reaction product export Tolfenamic Acid 4, periplasmatic | Tolfenamic Acid 4 [cytosol] → Tolfenamic Acid 4 [periplasm] | several | - | - | -
Tolfenamic Acid 4 diffusion extracellular to periplasm | Tolfenamic Acid 4 [extracellular space] ⇌ Tolfenamic Acid 4 [periplasm] | several | - | - | -
N-(2-Hydroxymethyl-3-Chlorophenyl)-Anthranilic Acid  diffusion extracellular to periplasm | N-(2-Hydroxymethyl-3-Chlorophenyl)-Anthranilic Acid [extracellular space] ⇌ N-(2-Hydroxymethyl-3-Chlorophenyl)-Anthranilic Acid [periplasm] | several | - | - | -
Glucuronate transport in via proton symport N-(2-Hydroxymethyl-3-Chlorophenyl)-Anthranilic Acid, periplasmatic | H+ [periplasm] + N-(2-Hydroxymethyl-3-Chlorophenyl)-Anthranilic Acid [periplasm] → H+ [cytosol] + N-(2-Hydroxymethyl-3-Chlorophenyl)-Anthranilic Acid [cytosol] | several | - | - | -
N-(2-Hydroxymethyl-3-Chloro-4-Hydroxyphenyl)-Anthranilic Acid  diffusion extracellular to periplasm | N-(2-Hydroxymethyl-3-Chloro-4-Hydroxyphenyl)-Anthranilic Acid [extracellular space] ⇌ N-(2-Hydroxymethyl-3-Chloro-4-Hydroxyphenyl)-Anthranilic Acid [periplasm] | several | - | - | -
Glucuronate transport in via proton symport N-(2-Hydroxymethyl-3-Chloro-4-Hydroxyphenyl)-Anthranilic Acid, periplasmatic | H+ [periplasm] + N-(2-Hydroxymethyl-3-Chloro-4-Hydroxyphenyl)-Anthranilic Acid [periplasm] → H+ [cytosol] + N-(2-Hydroxymethyl-3-Chloro-4-Hydroxyphenyl)-Anthranilic Acid [cytosol] | several | - | - | -
N-(2-Formyl-3-Chlorophenyl) Anthranilic Acid  diffusion extracellular to periplasm | N-(2-Formyl-3-Chlorophenyl) Anthranilic Acid [extracellular space] ⇌ N-(2-Formyl-3-Chlorophenyl) Anthranilic Acid [periplasm] | several | - | - | -
Glucuronate transport in via proton symport N-(2-Formyl-3-Chlorophenyl) Anthranilic Acid, periplasmatic | H+ [periplasm] + N-(2-Formyl-3-Chlorophenyl) Anthranilic Acid [periplasm] → H+ [cytosol] + N-(2-Formyl-3-Chlorophenyl) Anthranilic Acid [cytosol] | several | - | - | -
Tolfenamic Acid M4A diffusion extracellular to periplasm | Tolfenamic Acid M4A [extracellular space] ⇌ Tolfenamic Acid M4A [periplasm] | several | - | - | -
Glucuronate transport in via proton symport Tolfenamic Acid M4A, periplasmatic | H+ [periplasm] + Tolfenamic Acid M4A [periplasm] → H+ [cytosol] + Tolfenamic Acid M4A [cytosol] | several | - | - | -
N-(2-Methyl-3- Chloro-4-Hydroxyphenyl)-Anthranilic Acid  diffusion extracellular to periplasm | N-(2-Methyl-3- Chloro-4-Hydroxyphenyl)-Anthranilic Acid [extracellular space] ⇌ N-(2-Methyl-3- Chloro-4-Hydroxyphenyl)-Anthranilic Acid [periplasm] | several | - | - | -
Glucuronate transport in via proton symport N-(2-Methyl-3- Chloro-4-Hydroxyphenyl)-Anthranilic Acid, periplasmatic | H+ [periplasm] + N-(2-Methyl-3- Chloro-4-Hydroxyphenyl)-Anthranilic Acid [periplasm] → H+ [cytosol] + N-(2-Methyl-3- Chloro-4-Hydroxyphenyl)-Anthranilic Acid [cytosol] | several | - | - | -
Tolfenamic Acid M5A diffusion extracellular to periplasm | Tolfenamic Acid M5A [extracellular space] ⇌ Tolfenamic Acid M5A [periplasm] | several | - | - | -
Glucuronate transport in via proton symport Tolfenamic Acid M5A, periplasmatic | H+ [periplasm] + Tolfenamic Acid M5A [periplasm] → H+ [cytosol] + Tolfenamic Acid M5A [cytosol] | several | - | - | -
Tolfenamic Acid M5B diffusion extracellular to periplasm | Tolfenamic Acid M5B [extracellular space] ⇌ Tolfenamic Acid M5B [periplasm] | several | - | - | -
Glucuronate transport in via proton symport Tolfenamic Acid M5B, periplasmatic | H+ [periplasm] + Tolfenamic Acid M5B [periplasm] → H+ [cytosol] + Tolfenamic Acid M5B [cytosol] | several | - | - | -
N-(2-Methyl-3-Chloro-5-Hydroxyphenyl)-Anthranilic Acid  diffusion extracellular to periplasm | N-(2-Methyl-3-Chloro-5-Hydroxyphenyl)-Anthranilic Acid [extracellular space] ⇌ N-(2-Methyl-3-Chloro-5-Hydroxyphenyl)-Anthranilic Acid [periplasm] | several | - | - | -
Glucuronate transport in via proton symport N-(2-Methyl-3-Chloro-5-Hydroxyphenyl)-Anthranilic Acid, periplasmatic | H+ [periplasm] + N-(2-Methyl-3-Chloro-5-Hydroxyphenyl)-Anthranilic Acid [periplasm] → H+ [cytosol] + N-(2-Methyl-3-Chloro-5-Hydroxyphenyl)-Anthranilic Acid [cytosol] | several | - | - | -
beta-glucuronidase reaction product export N-(2-Methyl-3-Chloro-5-Hydroxyphenyl)-Anthranilic Acid, periplasmatic | N-(2-Methyl-3-Chloro-5-Hydroxyphenyl)-Anthranilic Acid [cytosol] → N-(2-Methyl-3-Chloro-5-Hydroxyphenyl)-Anthranilic Acid [periplasm] | several | - | - | -
N-(2-Carboxy-3-Chlorophenyl)-Anthranilic Acid  diffusion extracellular to periplasm | N-(2-Carboxy-3-Chlorophenyl)-Anthranilic Acid [extracellular space] ⇌ N-(2-Carboxy-3-Chlorophenyl)-Anthranilic Acid [periplasm] | several | - | - | -
Glucuronate transport in via proton symport N-(2-Carboxy-3-Chlorophenyl)-Anthranilic Acid, periplasmatic | H+ [periplasm] + N-(2-Carboxy-3-Chlorophenyl)-Anthranilic Acid [periplasm] → H+ [cytosol] + N-(2-Carboxy-3-Chlorophenyl)-Anthranilic Acid [cytosol] | several | - | - | -
N-(2-Methyl-3-Chloro-4-Metoxyphenyl)-Anthranilic Acid  diffusion extracellular to periplasm | N-(2-Methyl-3-Chloro-4-Metoxyphenyl)-Anthranilic Acid [extracellular space] ⇌ N-(2-Methyl-3-Chloro-4-Metoxyphenyl)-Anthranilic Acid [periplasm] | several | - | - | -
Glucuronate transport in via proton symport N-(2-Methyl-3-Chloro-4-Metoxyphenyl)-Anthranilic Acid, periplasmatic | H+ [periplasm] + N-(2-Methyl-3-Chloro-4-Metoxyphenyl)-Anthranilic Acid [periplasm] → H+ [cytosol] + N-(2-Methyl-3-Chloro-4-Metoxyphenyl)-Anthranilic Acid [cytosol] | several | - | - | -
beta-glucuronidase reaction product export Tolfenamic Acid, periplasmatic | Tolfenamic Acid [cytosol] → Tolfenamic Acid [periplasm] | several | - | - | -
Tolfenamic Acid diffusion extracellular to periplasm | Tolfenamic Acid [extracellular space] ⇌ Tolfenamic Acid [periplasm] | several | - | - | -
Telmisartan Glucuronide diffusion extracellular to periplasm | Telmisartan Glucuronide [extracellular space] ⇌ Telmisartan Glucuronide [periplasm] | several | - | - | -
Glucuronate transport in via proton symport Telmisartan Glucuronide, periplasmatic | H+ [periplasm] + Telmisartan Glucuronide [periplasm] → H+ [cytosol] + Telmisartan Glucuronide [cytosol] | several | - | - | -
beta-glucuronidase reaction product export Telmisartan, periplasmatic | Telmisartan [cytosol] → Telmisartan [periplasm] | several | - | - | -
Telmisartan diffusion extracellular to periplasm | Telmisartan [extracellular space] ⇌ Telmisartan [periplasm] | several | - | - | -
beta-glucuronidase reaction product export thiomethyl-conjugate-acetaminophen, periplasmatic | thiomethyl-conjugate-acetaminophen [cytosol] → thiomethyl-conjugate-acetaminophen [periplasm] | several | - | - | -
thiomethyl-conjugate-acetaminophen diffusion extracellular to periplasm | thiomethyl-conjugate-acetaminophen [extracellular space] ⇌ thiomethyl-conjugate-acetaminophen [periplasm] | several | - | - | -
Trimethylamine N-oxide diffusion extracellular to periplasm | Trimethylamine N-oxide [extracellular space] ⇌ Trimethylamine N-oxide [periplasm] | several | - | - | -
trimethylamine diffusion extracellular to periplasm | trimethylamine [extracellular space] ⇌ trimethylamine [periplasm] | several | - | - | -
Tolcapone N-Acetyl Amino Glucuronide diffusion extracellular to periplasm | Tolcapone N-Acetyl Amino Glucuronide [extracellular space] ⇌ Tolcapone N-Acetyl Amino Glucuronide [periplasm] | several | - | - | -
Glucuronate transport in via proton symport Tolcapone N-Acetyl Amino Glucuronide, periplasmatic | H+ [periplasm] + Tolcapone N-Acetyl Amino Glucuronide [periplasm] → H+ [cytosol] + Tolcapone N-Acetyl Amino Glucuronide [cytosol] | several | - | - | -
beta-glucuronidase reaction product export Tolcapone N-Acetyl Amino Metabolite, periplasmatic | Tolcapone N-Acetyl Amino Metabolite [cytosol] → Tolcapone N-Acetyl Amino Metabolite [periplasm] | several | - | - | -
Tolcapone N-Acetyl Amino Metabolite diffusion extracellular to periplasm | Tolcapone N-Acetyl Amino Metabolite [extracellular space] ⇌ Tolcapone N-Acetyl Amino Metabolite [periplasm] | several | - | - | -
Tolcapone Amine Glucuronide diffusion extracellular to periplasm | Tolcapone Amine Glucuronide [extracellular space] ⇌ Tolcapone Amine Glucuronide [periplasm] | several | - | - | -
Glucuronate transport in via proton symport Tolcapone Amine Glucuronide, periplasmatic | H+ [periplasm] + Tolcapone Amine Glucuronide [periplasm] → H+ [cytosol] + Tolcapone Amine Glucuronide [cytosol] | several | - | - | -
beta-glucuronidase reaction product export Tolcapone Amine Derivative, periplasmatic | Tolcapone Amine Derivative [cytosol] → Tolcapone Amine Derivative [periplasm] | several | - | - | -
Tolcapone Amine Derivative diffusion extracellular to periplasm | Tolcapone Amine Derivative [extracellular space] ⇌ Tolcapone Amine Derivative [periplasm] | several | - | - | -
Tolcapone 3-Beta-D-Glucuronide diffusion extracellular to periplasm | Tolcapone 3-Beta-D-Glucuronide [extracellular space] ⇌ Tolcapone 3-Beta-D-Glucuronide [periplasm] | several | - | - | -
Glucuronate transport in via proton symport Tolcapone 3-Beta-D-Glucuronide, periplasmatic | H+ [periplasm] + Tolcapone 3-Beta-D-Glucuronide [periplasm] → H+ [cytosol] + Tolcapone 3-Beta-D-Glucuronide [cytosol] | several | - | - | -
beta-glucuronidase reaction product export Tolcapone?Ñ?è, periplasmatic | Tolcapone [cytosol] → Tolcapone [periplasm] | several | - | - | -
Tolcapone?Ñ?è diffusion extracellular to periplasm | Tolcapone [extracellular space] ⇌ Tolcapone [periplasm] | several | - | - | -
beta-glucuronidase reaction product export Tempol Hydroxylamine, periplasmatic | Tempol Hydroxylamine [cytosol] → Tempol Hydroxylamine [periplasm] | several | - | - | -
Tempol Hydroxylamine diffusion extracellular to periplasm | Tempol Hydroxylamine [extracellular space] ⇌ Tempol Hydroxylamine [periplasm] | several | - | - | -
Tempol 1-O-Glucuronide And 4-O-Glucoside diffusion extracellular to periplasm | Tempol 1-O-Glucuronide And 4-O-Glucoside [extracellular space] ⇌ Tempol 1-O-Glucuronide And 4-O-Glucoside [periplasm] | several | - | - | -
Glucuronate transport in via proton symport Tempol 1-O-Glucuronide And 4-O-Glucoside, periplasmatic | H+ [periplasm] + Tempol 1-O-Glucuronide And 4-O-Glucoside [periplasm] → H+ [cytosol] + Tempol 1-O-Glucuronide And 4-O-Glucoside [cytosol] | several | - | - | -
Tempol 4-O-Glucuronide diffusion extracellular to periplasm | Tempol 4-O-Glucuronide [extracellular space] ⇌ Tempol 4-O-Glucuronide [periplasm] | several | - | - | -
Glucuronate transport in via proton symport Tempol 4-O-Glucuronide, periplasmatic | H+ [periplasm] + Tempol 4-O-Glucuronide [periplasm] → H+ [cytosol] + Tempol 4-O-Glucuronide [cytosol] | several | - | - | -
beta-glucuronidase reaction product export Tempol 4-O-Glucoside, periplasmatic | Tempol 4-O-Glucoside [cytosol] → Tempol 4-O-Glucoside [periplasm] | several | - | - | -
Tempol 4-O-Glucoside diffusion extracellular to periplasm | Tempol 4-O-Glucoside [extracellular space] ⇌ Tempol 4-O-Glucoside [periplasm] | several | - | - | -
Trehalose diffusion extracellular to periplasm | Trehalose [extracellular space] ⇌ Trehalose [periplasm] | several | - | - | -
trehalose transport via PEP:Pyr PTS, periplasmatic | Phosphoenolpyruvate [cytosol] + Trehalose [periplasm] → Pyruvate [cytosol] + alpha,alpha-Trehalose 6-phosphate [cytosol] | several | 2.7.1.69 | - | -
L-tryptophan diffusion extracellular to periplasm | L-tryptophan [extracellular space] ⇌ L-tryptophan [periplasm] | several | - | - | -
L-tryptophan reversible transport via proton symport, periplasmatic | H+ [periplasm] + L-tryptophan [periplasm] ⇌ H+ [cytosol] + L-tryptophan [cytosol] | several | - | - | -
thiomethyl-sulphoxide-acetaminophen-glucuronide diffusion extracellular to periplasm | thiomethyl-sulphoxide-acetaminophen-glucuronide [extracellular space] ⇌ thiomethyl-sulphoxide-acetaminophen-glucuronide [periplasm] | several | - | - | -
Glucuronate transport in via proton symport thiomethyl-sulphoxide-acetaminophen-glucuronide, periplasmatic | H+ [periplasm] + thiomethyl-sulphoxide-acetaminophen-glucuronide [periplasm] → H+ [cytosol] + thiomethyl-sulphoxide-acetaminophen-glucuronide [cytosol] | several | - | - | -
thiosulfate(2-) diffusion extracellular to periplasm | thiosulfate(2-) [extracellular space] ⇌ thiosulfate(2-) [periplasm] | several | - | - | -
thiosulfate transport via ABC system, periplasmatic | ATP [cytosol] + H2O [cytosol] + thiosulfate(2-) [periplasm] → ADP [cytosol] + H+ [cytosol] + phosphate [cytosol] + thiosulfate(2-) [cytosol] | several | 3.6.3.25 | - | -
tetradecanoate (n-C14:0) diffusion extracellular to periplasm | tetradecanoate (n-C14:0) [extracellular space] ⇌ tetradecanoate (n-C14:0) [periplasm] | several | - | - | -
Tetradecanoate transport via proton symport, periplasmatic | H+ [periplasm] + tetradecanoate (n-C14:0) [periplasm] → H+ [cytosol] + tetradecanoate (n-C14:0) [cytosol] | several | - | - | -
L-tyrosine diffusion extracellular to periplasm | L-tyrosine [extracellular space] ⇌ L-tyrosine [periplasm] | several | - | - | -
L-tyrosine reversible transport via proton symport, periplasmatic | H+ [periplasm] + L-tyrosine [periplasm] ⇌ H+ [cytosol] + L-tyrosine [cytosol] | several | - | - | -
uracil diffusion extracellular to periplasm | uracil [extracellular space] ⇌ uracil [periplasm] | several | - | - | -
uracil transport in via proton symport, periplasmatic | H+ [periplasm] + uracil [periplasm] → H+ [cytosol] + uracil [cytosol] | several | - | - | -
Uridine diffusion extracellular to periplasm | Uridine [extracellular space] ⇌ Uridine [periplasm] | several | - | - | -
Uridine Transport in via Proton Symport Reversible, periplasmatic | H+ [periplasm] + Uridine [periplasm] ⇌ H+ [cytosol] + Uridine [cytosol] | several | - | - | -
Uridine Transport in via Sodium Symport, periplasmatic | Sodium [periplasm] + Uridine [periplasm] → Sodium [cytosol] + Uridine [cytosol] | several | - | - | -
L-valine diffusion extracellular to periplasm | L-valine [extracellular space] ⇌ L-valine [periplasm] | several | - | - | -
L-valine transport via ABC system, periplasmatic | ATP [cytosol] + H2O [cytosol] + L-valine [periplasm] → ADP [cytosol] + H+ [cytosol] + phosphate [cytosol] + L-valine [cytosol] | several | - | - | -
L-valine reversible transport via proton symport, periplasmatic | H+ [periplasm] + L-valine [periplasm] ⇌ H+ [cytosol] + L-valine [cytosol] | several | - | - | -
Xanthine diffusion extracellular to periplasm | Xanthine [extracellular space] ⇌ Xanthine [periplasm] | several | - | - | -
xanthine transport in via proton symport, periplasmatic | H+ [periplasm] + Xanthine [periplasm] → H+ [cytosol] + Xanthine [cytosol] | several | - | - | -
xanthosine diffusion extracellular to periplasm | xanthosine [extracellular space] ⇌ xanthosine [periplasm] | several | - | - | -
Xanthosine transport via proton symport (periplasm), periplasmatic | H+ [periplasm] + xanthosine [periplasm] ⇌ H+ [cytosol] + xanthosine [cytosol] | several | - | - | -
aldehydo-D-xylose diffusion extracellular to periplasm | aldehydo-D-xylose [extracellular space] ⇌ aldehydo-D-xylose [periplasm] | several | - | - | -
D-xylose transport via ABC system, periplasmatic | ATP [cytosol] + H2O [cytosol] + aldehydo-D-xylose [periplasm] → ADP [cytosol] + H+ [cytosol] + phosphate [cytosol] + aldehydo-D-xylose [cytosol] | several | - | - | -
D-Xylose Reversible Transport, periplasmatic | aldehydo-D-xylose [periplasm] ⇌ aldehydo-D-xylose [cytosol] | several | - | - | -
Zinc diffusion extracellular to periplasm | Zinc [extracellular space] ⇌ Zinc [periplasm] | several | - | - | -
zinc transport via ABC system, periplasmatic | ATP [cytosol] + H2O [cytosol] + Zinc [periplasm] → ADP [cytosol] + H+ [cytosol] + phosphate [cytosol] + Zinc [cytosol] | several | 3.6.3.5 | - | -

Subsystem: Transport, periplasmatic